Gut microbiome atlas model msp_0637: Pentose phosphate pathway
Organism: Alistipes sp. Marseille-P2431 (metagenomic species pangenome msp_0637)
11 reactions.
The model file names no subsystems; reactions are grouped by the subsystem or pathway that their identifiers have in BiGG, VMH, KEGG or MetaCyc, so a group may be only a fragment of its pathway.

1. ATP:D-ribose 5-phosphotransferase (rxn00772), EC 2.7.1.15
   ATP + D-Ribose → ADP + ribose-5-phosphate  (cytosol)

2. ATP:D-ribose-5-phosphate pyrophosphotransferase (rxn00770), EC 2.7.6.1
   ATP + ribose-5-phosphate → AMP + PRPP  (cytosol)

3. D-Ribose-5-phosphate ketol-isomerase (rxn00777), EC 5.3.1.6
   ribose-5-phosphate ⇌ D-Ribulose5-phosphate  (cytosol)

4. D-Ribulose-5-phosphate 3-epimerase (rxn01116), EC 5.1.3.1
   D-Ribulose5-phosphate ⇌ D-Xylulose5-phosphate  (cytosol)

5. D-Ribose 1,5-phosphomutase (rxn00778), EC 5.4.2.2, 5.4.2.7
   Ribose 1-phosphate ⇌ ribose-5-phosphate  (cytosol)

6. 2-Deoxy-D-ribose-5-phosphate acetaldehyde-lyase (rxn00784), EC 4.1.2.4
   deoxyribose-5-phosphate ⇌ Acetaldehyde + Glyceraldehyde3-phosphate  (cytosol)

7. Sedoheptulose-7-phosphate:D-glyceraldehyde-3-phosphate (rxn01200), EC 2.2.1.1
   Glyceraldehyde3-phosphate + Sedoheptulose7-phosphate → ribose-5-phosphate + D-Xylulose5-phosphate  (cytosol)

8. Sedoheptulose-7-phosphate:D-glyceraldehyde-3-phosphate (rxn01333), EC 2.2.1.2
   Glyceraldehyde3-phosphate + Sedoheptulose7-phosphate ⇌ D-fructose-6-phosphate + D-Erythrose4-phosphate  (cytosol)

9. ATP:2-dehydro-3-deoxy-D-gluconate 6-phosphotransferase (rxn01123), EC 2.7.1.45
   ATP + 2-keto-3-deoxygluconate → ADP + 2-Keto-3-deoxy-6-phosphogluconate  (cytosol)

10. Deoxyribokinase (rxn01987), EC 2.7.1.15
   ADP + deoxyribose-5-phosphate ⇌ ATP + Thyminose  (cytosol)

11. D-glucose:ubiquinone oxidoreductase (rxn07122), EC 1.1.5.2
   D-Glucose + Q → Gluconolactone + QH2  (cytosol)